Vitamin B2 metabolism in Helicobacter pylori Hp H 41
Subsystem of AGORA2 Helicobacter pylori Hp H 41, a genome-scale metabolic model of Helicobacter pylori Hp H 41, version 2.01. It holds 11 reactions and 10 genes.
Reactions are grouped by the subsystem they have in other AGORA2 strains.

1. 3,4-Dihydroxy-2-butanone-4-phosphate synthase (DB4PS), EC 4.1.99.12
   D-ribulose 5-phosphate(2-) -> 3,4-dihydroxy-2-butanone 4-phosphate + Formate + H+  (cytoplasm)
   Genes: 992046.3.873_6.peg

2. riboflavin synthase (RBFSa), EC 2.5.1.9
   4-(1-D-Ribitylamino)-5-aminouracil + 3,4-dihydroxy-2-butanone 4-phosphate -> 6,7-Dimethyl-8-(1-D-ribityl)lumazine + 2 H2O + phosphate  (cytoplasm)
   Genes: 992046.3.63_8.peg

3. riboflavin synthase (RBFSb), EC 2.5.1.9
   2 6,7-Dimethyl-8-(1-D-ribityl)lumazine -> 4-(1-D-Ribitylamino)-5-aminouracil + Riboflavin  (cytoplasm)
   Genes: 992046.3.46_10.peg

4. Riboflavin Kinase (RBFK), EC 2.7.1.26
   ATP + Riboflavin -> ADP + FMN + H+  (cytoplasm)
   Genes: 992046.3.428_17_19.peg

5. FMN Adenylyltransferase (FMNAT), EC 2.7.7.2
   ATP + FMN + H+ -> FAD + Diphosphate  (cytoplasm)
   Genes: 992046.3.428_17_19.peg

6. diaminohydroxyphosphoribosylaminopryrimidine deaminase (25drapp) (DHPPDA2), EC 3.5.4.26
   2,5-Diamino-6-(ribosylamino)-4-(3H)-pyrimidinone 5-phosphate + H2O + H+ -> 5-Amino-6-(5-phosphoribosylamino)uracil + Ammonium  (cytoplasm)
   Genes: 992046.3.1586_2_5.peg

7. 5-amino-6-(5-phosphoribosylamino)uracil reductase (APRAUR), EC 1.1.1.193
   5-Amino-6-(5-phosphoribosylamino)uracil + H+ + NADPH -> 5-Amino-6-(5-phosphoribitylamino)uracil + NADP+  (cytoplasm)
   Genes: 992046.3.1586_2_5.peg

8. Ferroxidase (FERO), EC 1.16.3.1
   4 Fe2+ + 4 H+ + O2 -> 4 Fe3+ + 2 H2O  (cytoplasm)
   Genes: AYS59_RS01525

9. GTP cyclohydrolase II (GTPCII), EC 3.5.4.25
   GTP + 3 H2O -> 2,5-Diamino-6-hydroxy-4-(5-phosphoribosylamino)-pyrimidine + Formate + 2 H+ + Diphosphate  (cytoplasm)
   Genes: 992046.3."870.peg or 992046.3.873_6".peg

10. diaminohydroxyphosphoribosylaminopyrimidine deaminase (DHPPDA), EC 3.5.4.26
   2,5-Diamino-6-hydroxy-4-(5-phosphoribosylamino)-pyrimidine + H2O + H+ -> 5-Amino-6-(5-phosphoribosylamino)uracil + Ammonium  (cytoplasm)
   Genes: AYS59_RS07675 and AYS59_RS07675

11. GTP diphosphokinase (GTPDPK), EC 2.7.6.5
   ATP + GTP -> AMP + Guanosine 3-diphosphate 5-triphosphate + H+  (cytoplasm)
   Genes: AYS59_RS04065